Path2Models BMID000000141395: Phosphonate and phosphinate metabolism
Organism: Methylobacterium extorquens (strain PA1)
3 reactions and 3 genes.
The model assigns no subsystems; reactions are grouped by the KEGG pathway of their KEGG reaction, so a group may be only a fragment of its pathway. Arrows are two-way because the pipeline did not curate directions.

reaction | equation | compartment | EC | gene rule | PMID
MNXR6705_i: Phosphonoacetate phosphonohydrolase | H2O + hydrogen phosphonatoacetate(2-) <-> H(+) + acetate + phosphate | intracellular | 3.11.1.2 | Mext_1993 | -
MNXR18463_i: acetyl-CoA:demethylphosphinothricin N-acetyltransferase | H(+) + CoA + N-acetyl demethylphosphinothricin <-> acetyl-CoA(4-) + demethyl-phosphinothricin | intracellular | 2.3.1.- | Mext_0992 | -
R10205_i: alpha-D-Ribose-1,2-cyclic-phosphate-5-phosphate + H2O <=> D-Ribose 1,5-bisphosphate | kegg_C20440 + H2O <-> alpha-D-ribose 1,5-bisphosphate | intracellular | 3.1.4.55 | Mext_4185 | -

Genes: Mext_1993, Mext_0992, Mext_4185